Phospholipid Biosynthesis CL(10:0/10:0/10:0/10:0) (SMP0646944)

Organism: Providencia rustigianii DSM 4541
Category: Metabolite Pathway / Metabolic
Propagated by homology from SMP0001758

Summary:
Phospholipids are membrane components in E. coli. The major phospholipids of E. coli are phosphatidylethanolamine, phosphatidylglycerol, and cardiolipin. All phospholipids contain sn-glycerol-3-phosphate esterified with fatty acids at the sn-1 and sn-2 positions. The reaction starts from a glycerone phosphate (dihydroxyacetone phosphate) produced in glycolysis. The glycerone phosphate is transformed into an sn-glycerol 3-phosphate (glycerol 3 phosphate) by NADPH-driven glycerol-3-phosphate dehydrogenase. sn-Glycerol 3-phosphate is transformed to a 1-acyl-sn-glycerol 3-phosphate (lysophosphatidic acid). This can be achieved by an sn-glycerol-3-phosphate acyltransferase that interacts either with a long-chain acyl-CoA or with an acyl-[acp]. The 1-acyl-sn-glycerol 3-phosphate is transformed into a 1,2-diacyl-sn-glycerol 3-phosphate (phosphatidic acid) through a 1-acylglycerol-3-phosphate O-acyltransferase. This compound is then converted into a CPD-diacylglycerol through a CTP phosphatidate cytididyltransferase. CPD-diacylglycerol can be transformed either into an L-1-phosphatidylserine or an L-1-phosphatidylglycerol-phosphate through a phosphatidylserine synthase or a phosphatidylglycerophosphate synthase, respectively. The L-1-phosphatidylserine transforms into L-1-phosphatidylethanolamine through a phosphatidylserine decarboxylase. On the other hand, L-1-phosphatidylglycerol-phosphate gets transformed into an L-1-phosphatidyl-glycerol through a phosphatidylglycerophosphatase. These 2 products combine to produce a cardiolipin and an ethanolamine. The L-1 phosphatidyl-glycerol can also interact with cardiolipin synthase resulting in a glycerol and a cardiolipin.